97253.0 (lanl/friendlyNets): biotin biosynthesis I
Organism: Eubacterium plexicaudatum
5 reactions and 5 genes.
The model file names no subsystems; reactions are grouped by the subsystem or pathway that their identifiers have in BiGG, VMH, KEGG or MetaCyc, so a group may be only a fragment of its pathway.

1. 3-oxo-glutaryl-[acp] methyl ester synthase (rxn47768_c0)
   Malonyl-acp-methyl-ester + Malonyl-acyl-carrierprotein- <=> 3-Ketoglutaryl-ACP-methyl-ester + CO2 + ACP  (cytosol)
   Genes: KAI4449404.1

2. RXN-11477 (rxn21858_c0), EC 4.2.1.59
   3-Hydroxyglutaryl-ACP-methyl-ester => Enoylglutaryl-ACP-methyl-esters + H2O  (cytosol)
   Genes: KAI4449403.1

3. 3-oxo-pimeloyl-[acp] methyl ester reductase (rxn21861_c0), EC 1.1.1.100
   3-Ketopimeloyl-ACP-methyl-esters + NADPH + H+ <=> NADP + 3-hydroxypimeloyl-ACP-methyl-esters  (cytosol)
   Genes: KAI4446315.1 or KAI4446316.1

4. RXN-11481 (rxn21862_c0), EC 4.2.1.59
   3-hydroxypimeloyl-ACP-methyl-esters => Enoylpimeloyl-ACP-methyl-esters + H2O  (cytosol)
   Genes: KAI4449403.1

5. biotin synthase (rxn17731_c0), EC 2.8.1.6
   2 S-Adenosyl-L-methionine + L-Cysteine + Dethiobiotin => L-Alanine + 2 L-Methionine + BIOT + 2 5'-Deoxyadenosine  (cytosol)
   Genes: KAI4452221.1

Genes: KAI4449403.1, KAI4449404.1, KAI4446315.1, KAI4446316.1, KAI4452221.1